Path2Models BMID000000140781: Vitamin B6 metabolism
Organism: Desulfobacterium autotrophicum (strain ATCC 43914 / DSM 3382 / HRM2)
15 reactions and 13 genes.
The model assigns no subsystems; reactions are grouped by the KEGG pathway of their KEGG reaction, so a group may be only a fragment of its pathway. Arrows are two-way because the pipeline did not curate directions.

1. ATP:pyridoxal 5'-phosphotransferase, EC 2.7.1.35
   H(+) + pyridoxamine 5'-phosphate(1-) + ADP <=> ATP + pyridoxaminium(1+)  (intracellular)
   Genes: HRM2_15500 or MetaCyc_GHLR_1550_MONOMER

2. pyridoxamine-5'-phosphate phosphohydrolase, EC 3.1.3.74
   H2O + pyridoxamine 5'-phosphate(1-) <=> pyridoxaminium(1+) + phosphate  (intracellular)
   Genes: HRM2_15500

3. ATP:pyridoxine 5'-phosphotransferase, EC 2.7.1.-, 2.7.1.35
   H(+) + pyridoxine 5'-phosphate(2-) + ADP <=> ATP + pyridoxine  (intracellular)
   Genes: HRM2_15500

4. pyridoxine-5'-phosphate phosphohydrolase, EC 3.1.3.74
   H2O + pyridoxine 5'-phosphate(2-) <=> pyridoxine + phosphate  (intracellular)
   Genes: HRM2_15500

5. pyridoxine 5'-phosphate synthase, EC 2.6.99.2
   H(+) + 2 H2O + pyridoxine 5'-phosphate(2-) + phosphate <=> 3-ammonio-2-oxopropyl phosphate(1-) + 1-deoxy-D-xylulose 5-phosphate(2-)  (intracellular)
   Genes: HRM2_35800 or MetaCyc_GHLR_3578_MONOMER

6. R07406, EC 1.1.1.262
   2 H(+) + (2S)-2-amino-3-oxo-4-(phosphonatooxy)butanoate <=> 3-ammonio-2-oxopropyl phosphate(1-) + CO(2)  (intracellular)

7. Pyridoxine 5-phosphate:oxygen oxidoreductase, EC 1.4.3.5
   dioxygen + pyridoxine 5'-phosphate(2-) <=> pyridoxal 5'-phosphate + hydrogen peroxide  (intracellular)
   Genes: MetaCyc_GHLR_4396_MONOMER

8. ATP:pyridoxal 5'-phosphotransferase, EC 2.7.1.35
   H(+) + pyridoxal 5'-phosphate + ADP <=> ATP + pyridoxal  (intracellular)
   Genes: HRM2_15500 or MetaCyc_GHLR_1550_MONOMER

9. pyridoxal-5'-phosphate phosphohydrolase, EC 3.1.3.74
   pyridoxal + phosphate <=> pyridoxal 5'-phosphate + H2O  (intracellular)
   Genes: HRM2_15500

10. Pyridoxamine-5'-phosphate:oxygen oxidoreductase (deaminating), EC 1.4.3.5
   H2O + pyridoxamine 5'-phosphate(1-) + dioxygen <=> NH4(+) + pyridoxal 5'-phosphate + hydrogen peroxide  (intracellular)
   Genes: MetaCyc_GHLR_4396_MONOMER

11. O-Phospho-4-hydroxy-L-threonine phospho-lyase (adding water), EC 4.2.3.1
   H2O + 4-(phosphonooxy)-L-threonine <=> 4-hydroxy-L-threonine + phosphate  (intracellular)
   Genes: HRM2_11060

12. NAD-dependent threonine 4-phosphate dehydrogenase, EC 1.1.1.262
   2 H(+) + NADH(2-) + (2S)-2-amino-3-oxo-4-(phosphonatooxy)butanoate <=> 4-(phosphonooxy)-L-threonine + NAD(+)  (intracellular)
   Genes: HRM2_18550 or MetaCyc_GHLR_1854_MONOMER

13. D-erythrose 4-phosphate:NAD+ oxidoreductase, EC 1.2.1.72
   H2O + D-erythrose 4-phosphate(2-) + NAD(+) <=> 2 H(+) + NADH(2-) + 4-O-phosphonato-D-erythronate(3-)  (intracellular)
   Genes: HRM2_05230 or MetaCyc_GHLR_523_MONOMER

14. 4-phospho-D-erythronate:NAD+ 2-oxidoreductase, EC 1.1.1.290
   H(+) + NADH(2-) + (R)-3-hydroxy-2-oxo-4-(phosphonatoooxy)butanoate <=> 4-O-phosphonato-D-erythronate(3-) + NAD(+)  (intracellular)
   Genes: MetaCyc_GHLR_3548_MONOMER

15. O-Phospho-4-hydroxy-L-threonine:2-oxoglutarate aminotransferase, EC 2.6.1.52
   2-oxoglutarate + 4-(phosphonooxy)-L-threonine <=> (R)-3-hydroxy-2-oxo-4-(phosphonatoooxy)butanoate + L-glutamate  (intracellular)
   Genes: HRM2_35490 or MetaCyc_GHLR_3547_MONOMER